A KEGG organism pathway
Organism: Delftia sp. UGAL515B_04 (Prokaryotes > Bacteria > Betaproteobacteria > Delftia)
Derived from the reference map by orthology, which does not show that the pathway is active here.
Only part of this genome's gene assignments is listed here.

Genes
nagZ (OK021_13125): beta-N-acetylhexosaminidase [K01207; EC 3.2.1.52]

The pathway described above: beta-Lactam resistance - Delftia sp. UGAL515B_04
KEGG pathway delu01501
Class: Human Diseases > Drug resistance: antimicrobial

The beta-lactam antibiotics are the most widely used group of antibiotics, which exert their effect by interfering with the structural crosslinking of peptidoglycans in bacterial cell walls. Over the past decades, a rapid increase in the number of beta-lactam-resistant clinical isolates is observed. Bacterial resistance to beta-lactam antibiotics can be achieved by any of the following strategies: producing inactivating enzymes called beta-lactamases, altering the beta-lactam targets of penicillin-binding proteins (PBPs), reducing transport of beta-lactams into the periplasmic space via changes in porins, and using the mechanisms for exclusion of beta-lactams by way of efflux pumps. Resistance may result from intrinsic properties of organisms, through gene mutations, and through plasmid- and transposon-specified genes.
